Sulfur cycle - Achromobacter sp. AONIH1
KEGG pathway achr01320
Organism: Achromobacter sp. AONIH1 (Prokaryotes > Bacteria > Betaproteobacteria > Achromobacter)
The steps and any description are KEGG's general ones. This genome's genes are matched to them by orthology.
Class: Pathway map

[Assimilatory sulfate reduction, sulfate => H2S (module M00176, partly present)]
Step 1: Sulfate => Adenylyl sulfate. ATP + Sulfate <=> Diphosphate + Adenylyl sulfate (R00529, EC 2.7.7.4). Catalysed by sulfate adenylyltransferase subunit 1: C2U31_14290; sulfate adenylyltransferase subunit 2: C2U31_14285.
Step 2: Adenylyl sulfate => 3'-Phosphoadenylyl sulfate. Reaction R00509. No gene is listed for this step.
Step 3: 3'-Phosphoadenylyl sulfate => Sulfite. Thioredoxin + 3'-Phosphoadenylyl sulfate <=> Thioredoxin disulfide + Sulfite + Adenosine 3',5'-bisphosphate (R02021, EC 1.8.4.8). Catalysed by phosphoadenosine phosphosulfate reductase: C2U31_14280.
Step 4: Sulfite => Hydrogen sulfide. Hydrogen sulfide + 3 NADP+ + 3 H2O <=> Sulfite + 3 NADPH + 3 H+ (R00858, EC 1.8.1.2). Catalysed by sulfite reductase (NADPH) flavoprotein alpha-component: C2U31_24640; sulfite reductase (NADPH) hemoprotein beta-component: C2U31_02295.

[Further reactions]
Thiosulfate => Tetrathionate. 2 Thiosulfate + 2 Ferricytochrome c <=> Tetrathionate + 2 Ferrocytochrome c (R00029, EC 1.8.2.2). Catalysed by thiosulfate dehydrogenase: C2U31_00610, C2U31_20950.
Hydrogen sulfide => L-Cysteine. O-Acetyl-L-serine + Hydrogen sulfide <=> L-Cysteine + Acetate (R00897, EC 2.5.1.47). Catalysed by cysteine synthase: C2U31_01955.
Links Tetrathionate and Thiosulfate. Tetrathionate + 2 e- <=> 2 Thiosulfate (R10150). Catalysed by tetrathionate reductase subunit A: C2U31_23525; tetrathionate reductase subunit B: C2U31_23535; tetrathionate reductase subunit C: C2U31_23530.

[Modules complete in this genome]
Cysteine biosynthesis, serine => cysteine (M00021)
